Alanine, aspartate and glutamate metabolism in Mycoplasmoides pneumoniae 54089
Subsystem of 1263756.3 (emmamglass/PATHGENN), a genome-scale metabolic model of Mycoplasmoides pneumoniae 54089. It holds 4 reactions and 1 gene.
The model file names no subsystems; reactions are grouped by the subsystem or pathway that their identifiers have in BiGG, VMH, KEGG or MetaCyc, so a group may be only a fragment of its pathway.

1. (S)-1-Pyrroline-5-Carboxylate:Nadp+ Oxidoreductase, EC 1.5.1.12
   2 H2O + NADP + 1-Pyrroline-5-carboxylate => NADPH + L-Glutamate + H+  (cytosol)

2. L-glutamate:NAD+ oxidoreductase (transaminating), EC 1.4.1.14
   2 L-Glutamate + NAD => 2-Oxoglutarate + L-Glutamine + NADH + H+  (cytosol)

3. GLUN, EC 3.5.1.2, 3.5.1.38, 6.3.5.4
   H2O + L-Glutamine => NH3 + L-Glutamate  (cytosol)
   Genes: haxi:HAALTHF_04080n

4. L-Alanine:Oxaloacetate Aminotransferase, EC 2.6.1.12
   Oxaloacetate + L-Alanine => Pyruvate + L-Aspartate  (cytosol)